AGORA 1.03 Enterococcus faecium TX1330: Exchange/demand reaction
Organism: Enterococcus faecium TX1330
149 reactions and 117 genes.

1. Demand for ATP, Cytosolic
   ATP + H2O => ADP + H+ + phosphate  (cytosol)

2. DNA replication
   => DNA replication  (cytosol)
   Genes: (525279.3.peg.1090 and 525279.3.peg.1099 and 525279.3.peg.1100 and 525279.3.peg.1451 and 525279.3.peg.1470 and 525279.3.peg.1471 and 525279.3.peg.1474 and 525279.3.peg.1475 and 525279.3.peg.1477 and 525279.3.peg.1483 and 525279.3.peg.1593 and 525279.3.peg.1711 and 525279.3.peg.2113 and 525279.3.peg.2299 and 525279.3.peg.2304 and 525279.3.peg.2490 and 525279.3.peg.2568 and 525279.3.peg.32 and 525279.3.peg.332 and 525279.3.peg.387 and 525279.3.peg.388 and 525279.3.peg.468 and 525279.3.peg.927 and 525279.3.peg.934 and 525279.3.peg.935 and 525279.3.peg.948) or (525279.3.peg.1090 and 525279.3.peg.1099 and 525279.3.peg.1100 and 525279.3.peg.1470 and 525279.3.peg.1471 and 525279.3.peg.1474 and 525279.3.peg.1475 and 525279.3.peg.1477 and 525279.3.peg.1483 and 525279.3.peg.1593 and 525279.3.peg.2113 and 525279.3.peg.2299 and 525279.3.peg.2304 and 525279.3.peg.2490 and 525279.3.peg.32 and 525279.3.peg.332 and 525279.3.peg.387 and 525279.3.peg.388 and 525279.3.peg.927 and 525279.3.peg.934 and 525279.3.peg.935 and 525279.3.peg.948) or (525279.3.peg.1090 and 525279.3.peg.1099 and 525279.3.peg.1100 and 525279.3.peg.1470 and 525279.3.peg.1471 and 525279.3.peg.1474 and 525279.3.peg.1475 and 525279.3.peg.1477 and 525279.3.peg.1483 and 525279.3.peg.1593 and 525279.3.peg.2113 and 525279.3.peg.2299 and 525279.3.peg.2304 and 525279.3.peg.2568 and 525279.3.peg.32 and 525279.3.peg.332 and 525279.3.peg.387 and 525279.3.peg.388 and 525279.3.peg.927 and 525279.3.peg.934 and 525279.3.peg.935 and 525279.3.peg.948) or (525279.3.peg.1090 and 525279.3.peg.1099 and 525279.3.peg.1100 and 525279.3.peg.1470 and 525279.3.peg.1471 and 525279.3.peg.1474 and 525279.3.peg.1475 and 525279.3.peg.1477 and 525279.3.peg.1483 and 525279.3.peg.1593 and 525279.3.peg.2113 and 525279.3.peg.2299 and 525279.3.peg.2304 and 525279.3.peg.32 and 525279.3.peg.332 and 525279.3.peg.387 and 525279.3.peg.388 and 525279.3.peg.468 and 525279.3.peg.927 and 525279.3.peg.934 and 525279.3.peg.935 and 525279.3.peg.948) or (525279.3.peg.1090 and 525279.3.peg.1099 and 525279.3.peg.1100 and 525279.3.peg.1470 and 525279.3.peg.1471 and 525279.3.peg.1474 and 525279.3.peg.1475 and 525279.3.peg.1483 and 525279.3.peg.1593 and 525279.3.peg.1711 and 525279.3.peg.2113 and 525279.3.peg.2299 and 525279.3.peg.2304 and 525279.3.peg.2490 and 525279.3.peg.32 and 525279.3.peg.332 and 525279.3.peg.387 and 525279.3.peg.388 and 525279.3.peg.927 and 525279.3.peg.934 and 525279.3.peg.935 and 525279.3.peg.948) or (525279.3.peg.1090 and 525279.3.peg.1099 and 525279.3.peg.1100 and 525279.3.peg.1470 and 525279.3.peg.1471 and 525279.3.peg.1474 and 525279.3.peg.1475 and 525279.3.peg.1483 and 525279.3.peg.1593 and 525279.3.peg.1711 and 525279.3.peg.2113 and 525279.3.peg.2299 and 525279.3.peg.2304 and 525279.3.peg.32 and 525279.3.peg.332 and 525279.3.peg.387 and 525279.3.peg.388 and 525279.3.peg.468 and 525279.3.peg.927 and 525279.3.peg.934 and 525279.3.peg.935 and 525279.3.peg.948)

3. Protein biosynthesis
   => Protein biosynthesis  (cytosol)
   Genes: 525279.3.peg.1193 and 525279.3.peg.1217 and 525279.3.peg.122 and 525279.3.peg.1257 and 525279.3.peg.1258 and 525279.3.peg.1389 and 525279.3.peg.1469 and 525279.3.peg.1476 and 525279.3.peg.1478 and 525279.3.peg.1480 and 525279.3.peg.1539 and 525279.3.peg.1540 and 525279.3.peg.1543 and 525279.3.peg.1544 and 525279.3.peg.1545 and 525279.3.peg.1546 and 525279.3.peg.1547 and 525279.3.peg.1548 and 525279.3.peg.1549 and 525279.3.peg.1550 and 525279.3.peg.1551 and 525279.3.peg.1552 and 525279.3.peg.1553 and 525279.3.peg.1554 and 525279.3.peg.1555 and 525279.3.peg.1556 and 525279.3.peg.1557 and 525279.3.peg.1558 and 525279.3.peg.1559 and 525279.3.peg.1560 and 525279.3.peg.1561 and 525279.3.peg.1562 and 525279.3.peg.1563 and 525279.3.peg.1567 and 525279.3.peg.1568 and 525279.3.peg.1569 and 525279.3.peg.1571 and 525279.3.peg.1578 and 525279.3.peg.1627 and 525279.3.peg.1889 and 525279.3.peg.1890 and 525279.3.peg.1891 and 525279.3.peg.1899 and 525279.3.peg.1928 and 525279.3.peg.1929 and 525279.3.peg.2000 and 525279.3.peg.2084 and 525279.3.peg.2089 and 525279.3.peg.2111 and 525279.3.peg.2146 and 525279.3.peg.2148 and 525279.3.peg.2197 and 525279.3.peg.2198 and 525279.3.peg.2265 and 525279.3.peg.2287 and 525279.3.peg.2327 and 525279.3.peg.2329 and 525279.3.peg.2366 and 525279.3.peg.2482 and 525279.3.peg.2495 and 525279.3.peg.2508 and 525279.3.peg.33 and 525279.3.peg.384 and 525279.3.peg.385 and 525279.3.peg.386 and 525279.3.peg.469 and 525279.3.peg.476 and 525279.3.peg.480 and 525279.3.peg.506 and 525279.3.peg.585 and 525279.3.peg.590 and 525279.3.peg.623 and 525279.3.peg.63 and 525279.3.peg.64 and 525279.3.peg.657 and 525279.3.peg.658 and 525279.3.peg.667 and 525279.3.peg.67

4. RNA transcription
   => RNA transcription  (cytosol)
   Genes: 525279.3.peg.1468 and 525279.3.peg.1570 and 525279.3.peg.1592 and 525279.3.peg.1751 and 525279.3.peg.1853 and 525279.3.peg.1854 and 525279.3.peg.1905 and 525279.3.peg.2204 and 525279.3.peg.2205 and 525279.3.peg.466 and 525279.3.peg.586 and 525279.3.peg.928 and 525279.3.peg.954

Boundary reactions, cytosol, leaves the system: 2-(Hydroxymethyl)phenol; Hydroquinone.

Boundary reactions, cytosol, both ways: 4,5-dihydroxy-2,3-pentanedione; Produced biomass.

Boundary reactions, extracellular space, both ways: 4-Aminobutanoate; chenodeoxycholate; acetate; acetaldehyde; N-acetyl-D-glucosamine; (R)-Acetoin; Adenosine; D-alanine; L-alanine; L-alanyl-L-aspartate; L-alanyl-L-glutamine; L-alanyl-L-glutamate; L-alanylglycine; L-alanyl-L-histidine; L-alanyl-L-leucine; L-alanyl-L-threonine; L-arabinose; Arabinotriose; Arbutin; L-argininium(1+); Arsenobetaine; L-asparagine; L-aspartate(1-); Biotin; calcium(2+); Cadmium; cellobiose; L-cysteinylglycine; Choline; Cholate; Choline sulfate; Chloride; carbon dioxide; Co2+; L-Carnitine; crotonobetaine; Cu2+; L-cysteine; Cytidine; 2-deoxyadenosine; Deoxycytidine; Dextrin; glycochenodeoxycholate; Deoxyguanosine; Deoxyinosine; 2-deoxy-D-ribose; Deoxyuridine; ethanol; Fe2+; Fe3+; Ferrichrome; Formate; D-Fructose; D-Galactose; gamma-butyrobetaine; glycocholate; D-glucose; L-glutamine; L-glutamate(1-); Glycine; Glycyl-L-asparagine; Glycyl-L-aspartate; glycine betaine; Glycerol; Gly-Cys; Glycyl-L-glutamine; Glycyl-L-glutamate; Glycylleucine; Glycyl-L-methionine; Glycylphenylalanine; Glycylproline; Glycyl-L-tyrosine; proton; Water; Hg2+; L-histidine; Hypoxanthine; L-isoleucine; Inosine; potassium; Kestose (2 fru, 1 glc inulin-type fructo-oligosaccharide); Kestopentaose (4 fru, 1 glc inulin-type fructo-oligosaccharide); Kestotetraose (3 fru, 1 glc inulin-type fructo-oligosaccharide); (R)-lactate; (S)-lactate; Lactose; L-leucine; L-lysinium(1+); (S)-malate(2-); Maltose; Maltohexaose; maltotriose; D-Mannose; mannotriose (beta-1,4); D-Methionine; L-methionine; L-methionyl-L-alanine; L-methionine-R-sulfoxide; L-Methionine Sulfoxide; magnesium; Mn2+; D-Mannitol; Sodium; Nicotinate; Ammonium; Nitrite; O2; Ornithine; Lead; L-phenylalanine; hydrogenphosphate; (R)-Pantothenate; L-proline; Putrescine; Pyridoxal; D-ribose; Riboflavin; Salicin; D-glucitol; D-serine; L-serine; sulfate; Spermidine; Stachyose; Succinate; Sucrose; Taurine; taurocholate; taurochenodeoxycholate; L-threonine; Thymidine; Trehalose; L-tryptophan; L-tyrosine; uracil; Urea; Uridine; L-valine; Xanthine; aldehydo-D-xylose; Zinc.